# Valine, leucine and isoleucine biosynthesis - Escherichia coli BL21-Gold(DE3)pLysS AG
KEGG pathway ebd00290
Organism: Escherichia coli BL21-Gold(DE3)pLysS AG (Prokaryotes > Bacteria > Enterobacteria > Escherichia)
Derived from the reference map by orthology, which does not show that the pathway is active here.
Class: Metabolism > Amino acid metabolism

Valine/isoleucine biosynthesis, pyruvate => valine / 2-oxobutanoate => isoleucine (module M00019, complete in this genome)
1) Pyruvate => (S)-2-Acetolactate. (S)-2-Acetolactate + CO2 <=> 2 Pyruvate (R00226, EC 2.2.1.6). Catalysed by acetolactate synthase I/II/III large subunit: ECBD_0032, ECBD_3539, ECBD_4271; acetolactate synthase I/III small subunit: ECBD_0033, ECBD_3538; acetolactate synthase II small subunit: ECBD_4270.
2) (S)-2-Acetolactate <=> 3-Hydroxy-3-methyl-2-oxobutanoic acid (R05071, EC 1.1.1.86). Catalysed by ketol-acid reductoisomerase: ECBD_4265.
3) 3-Hydroxy-3-methyl-2-oxobutanoic acid <=> (R)-2,3-Dihydroxy-3-methylbutanoate. (R)-2,3-Dihydroxy-3-methylbutanoate + NADP+ <=> 3-Hydroxy-3-methyl-2-oxobutanoic acid + NADPH + H+ (R04440, EC 1.1.1.86). Catalysed by ketol-acid reductoisomerase: ECBD_4265.
* Alternative to steps 2-3: (S)-2-Acetolactate => (R)-2,3-Dihydroxy-3-methylbutanoate. (R)-2,3-Dihydroxy-3-methylbutanoate + NADP+ <=> (S)-2-Acetolactate + NADPH + H+ (R04439, EC 1.1.1.86). Catalysed by ketol-acid reductoisomerase: ECBD_4265.
4) (R)-2,3-Dihydroxy-3-methylbutanoate => 3-Methyl-2-oxobutanoic acid. (R)-2,3-Dihydroxy-3-methylbutanoate <=> 3-Methyl-2-oxobutanoic acid + H2O (R04441, EC 4.2.1.9). Catalysed by dihydroxy-acid dehydratase: ECBD_4268.
5) 3-Methyl-2-oxobutanoic acid => L-Valine. L-Valine + 2-Oxoglutarate <=> 3-Methyl-2-oxobutanoic acid + L-Glutamate (R01214, EC 2.6.1.42). Catalysed by branched-chain amino acid aminotransferase: ECBD_4269.
6) New starting compound: 2-Oxobutanoate => (S)-2-Aceto-2-hydroxybutanoate. Pyruvate + 2-Oxobutanoate <=> (S)-2-Aceto-2-hydroxybutanoate + CO2 (R08648, EC 2.2.1.6). Catalysed by acetolactate synthase I/II/III large subunit: ECBD_0032, ECBD_3539, ECBD_4271; acetolactate synthase I/III small subunit: ECBD_0033, ECBD_3538; acetolactate synthase II small subunit: ECBD_4270.
7) (S)-2-Aceto-2-hydroxybutanoate <=> (R)-3-Hydroxy-3-methyl-2-oxopentanoate (R05069, EC 1.1.1.86). Catalysed by ketol-acid reductoisomerase: ECBD_4265.
8) (R)-3-Hydroxy-3-methyl-2-oxopentanoate <=> (R)-2,3-Dihydroxy-3-methylpentanoate. (R)-2,3-Dihydroxy-3-methylpentanoate + NADP+ <=> (R)-3-Hydroxy-3-methyl-2-oxopentanoate + NADPH + H+ (R05068, EC 1.1.1.86). Catalysed by ketol-acid reductoisomerase: ECBD_4265.
9) (R)-2,3-Dihydroxy-3-methylpentanoate => (S)-3-Methyl-2-oxopentanoic acid. (R)-2,3-Dihydroxy-3-methylpentanoate <=> (S)-3-Methyl-2-oxopentanoic acid + H2O (R05070, EC 4.2.1.9). Catalysed by dihydroxy-acid dehydratase: ECBD_4268.
10) (S)-3-Methyl-2-oxopentanoic acid => L-Isoleucine. L-Isoleucine + 2-Oxoglutarate <=> (S)-3-Methyl-2-oxopentanoic acid + L-Glutamate (R02199, EC 2.6.1.42). Catalysed by branched-chain amino acid aminotransferase: ECBD_4269.

Leucine biosynthesis, 2-oxoisovalerate => 2-oxoisocaproate (module M00432, complete in this genome)
1) 3-Methyl-2-oxobutanoic acid + Acetyl-CoA => alpha-Isopropylmalate. alpha-Isopropylmalate + CoA <=> Acetyl-CoA + 3-Methyl-2-oxobutanoic acid + H2O (R01213, EC 2.3.3.13). Catalysed by 2-isopropylmalate synthase: ECBD_3542.
2) alpha-Isopropylmalate <=> (2R,3S)-3-Isopropylmalate. alpha-Isopropylmalate <=> 2-Isopropylmaleate + H2O (R03968, EC 4.2.1.33). Catalysed by 3-isopropylmalate/(R)-2-methylmalate dehydratase large subunit: ECBD_3544; 3-isopropylmalate/(R)-2-methylmalate dehydratase small subunit: ECBD_3545. Then: (2R,3S)-3-Isopropylmalate <=> 2-Isopropylmaleate + H2O (R04001, EC 4.2.1.33). Catalysed by 3-isopropylmalate/(R)-2-methylmalate dehydratase large subunit: ECBD_3544; 3-isopropylmalate/(R)-2-methylmalate dehydratase small subunit: ECBD_3545.
3) (2R,3S)-3-Isopropylmalate => 4-Methyl-2-oxopentanoate. (2R,3S)-3-Isopropylmalate + NAD+ <=> (2S)-2-Isopropyl-3-oxosuccinate + NADH + H+ (R04426, EC 1.1.1.85). Catalysed by 3-isopropylmalate dehydrogenase: ECBD_3543. Then: 4-Methyl-2-oxopentanoate + CO2 <=> (2S)-2-Isopropyl-3-oxosuccinate (R01652). Non-enzymatic.

Isoleucine biosynthesis, pyruvate => 2-oxobutanoate (module M00535, partly present)
1) Pyruvate => (R)-2-Methylmalate. Reaction R07399. No gene is listed for this step.
2) (R)-2-Methylmalate => 2-Methylmaleate. (R)-2-Methylmalate <=> 2-Methylmaleate + H2O (R03896, EC 4.2.1.35). Catalysed by 3-isopropylmalate/(R)-2-methylmalate dehydratase large subunit: ECBD_3544; 3-isopropylmalate/(R)-2-methylmalate dehydratase small subunit: ECBD_3545.
3) 2-Methylmaleate => D-erythro-3-Methylmalate. 2-Methylmaleate + H2O <=> D-erythro-3-Methylmalate (R03898, EC 4.2.1.35). Catalysed by 3-isopropylmalate/(R)-2-methylmalate dehydratase large subunit: ECBD_3544; 3-isopropylmalate/(R)-2-methylmalate dehydratase small subunit: ECBD_3545.
4) D-erythro-3-Methylmalate => 2-Oxobutanoate. 2-Oxobutanoate + CO2 + NADH + H+ <=> D-erythro-3-Methylmalate + NAD+ (R00994, EC 1.1.1.85). Catalysed by 3-isopropylmalate dehydrogenase: ECBD_3543.

Further reactions
* L-Threonine => 2-Oxobutanoate. L-Threonine <=> 2-Oxobutanoate + Ammonia (R00996, EC 4.3.1.19). Catalysed by threonine dehydratase: ECBD_0623, ECBD_4267.
* 3-Methyl-2-oxobutanoic acid <=> L-Valine. L-Valine + Pyruvate <=> 3-Methyl-2-oxobutanoic acid + L-Alanine (R01215, EC 2.6.1.66). Catalysed by valine--pyruvate aminotransferase: ECBD_0162; alanine-synthesizing transaminase: ECBD_1369.
* L-Leucine <=> 4-Methyl-2-oxopentanoate. L-Leucine + 2-Oxoglutarate <=> 4-Methyl-2-oxopentanoate + L-Glutamate (R01090, EC 2.6.1.42). Catalysed by branched-chain amino acid aminotransferase: ECBD_4269.

Compounds on the reference map, across all species
Pyruvate; Acetyl-CoA; 2-Oxobutanoate; L-Leucine; 3-Methyl-2-oxobutanoic acid; L-Valine; L-Threonine; 4-Methyl-2-oxopentanoate; L-Isoleucine; (S)-3-Methyl-2-oxopentanoic acid; 2-Methylmaleate; alpha-Isopropylmalate; (R)-2-Methylmalate; 2-Isopropylmaleate; 3-Hydroxy-3-methyl-2-oxobutanoic acid; (2S)-2-Isopropyl-3-oxosuccinate; (R)-2,3-Dihydroxy-3-methylbutanoate; (2R,3S)-3-Isopropylmalate; (S)-2-Aceto-2-hydroxybutanoate; (R)-2,3-Dihydroxy-3-methylpentanoate; (S)-2-Acetolactate; D-erythro-3-Methylmalate; (R)-3-Hydroxy-3-methyl-2-oxopentanoate

Modules complete in this genome
* Valine/isoleucine biosynthesis, pyruvate => valine / 2-oxobutanoate => isoleucine (M00019)
* Isoleucine biosynthesis, threonine => 2-oxobutanoate => isoleucine (M00570)
* Leucine biosynthesis, 2-oxoisovalerate => 2-oxoisocaproate (M00432)

Related pathways
* Glycine, serine and threonine metabolism; Valine, leucine and isoleucine degradation; Pyruvate metabolism
